Path2Models BMID000000142777: Terpenoid backbone biosynthesis
Organism: Yersinia pestis bv. Medievalis (strain Harbin 35)
15 reactions and 11 genes.
The model assigns no subsystems; reactions are grouped by the KEGG pathway of their KEGG reaction, so a group may be only a fragment of its pathway. Arrows are two-way because the pipeline did not curate directions.

- H(+) + CoA + (3S)-3-hydroxy-3-methylglutaryl-CoA(5-) ⇌ acetoacetyl-CoA(4-) + H2O + acetyl-CoA(4-) in the intracellular. acetyl-CoA:acetoacetyl-CoA C-acetyltransferase (thioester-hydrolysing, carboxymethyl-forming) (EC 2.3.3.10, 4.1.3.5), encoded by YPC_2700. KEGG R01978.
- H(+) + pyruvate + D-glyceraldehyde 3-phosphate ⇌ CO(2) + 1-deoxy-D-xylulose 5-phosphate(2-) in the intracellular. 1-Deoxy-D-xylulose-5-phosphate pyruvate-lyase (carboxylating) (EC 2.2.1.7), encoded by YPC_3462. KEGG R05636.
- H(+) + NADPH + 1-deoxy-D-xylulose 5-phosphate(2-) ⇌ 2-C-methyl-D-erythritol 4-phosphate(2-) + NADP(+) in the intracellular. 1-Deoxy-D-xylulose-5-phosphate isomeroreductase (EC 1.1.1.267), encoded by YPC_1087. KEGG R05688.
- H(+) + diphosphate(3-) + 4-CDP-2-C-methyl-D-erythritol(2-) ⇌ H(+) + 2-C-methyl-D-erythritol 4-phosphate(2-) + CTP(3-) in the intracellular. CTP: 2-C-Methyl-D-erythritol 4-phosphate cytidylyltransferase (EC 2.7.7.60), encoded by YPC_3680. KEGG R05633.
- Dimethylallyl diphosphate + H2O + NADP(+) ⇌ H(+) + NADPH + 1-hydroxy-2-methyl-2-(E)-butenyl 4-diphosphate in the intracellular. dimethyallyl diphosphate:NADP+ oxidoreductase (EC 1.17.1.2), encoded by YPC_4109. KEGG R07219.
- H(+) + 2-C-methyl-D-erythritol 2,4-cyclic diphosphate(2-) + 2 reduced ferredoxin ⇌ 2 oxidized ferredoxin + H2O + 1-hydroxy-2-methyl-2-(E)-butenyl 4-diphosphate in the intracellular. (E)-4-hydroxy-3-methylbut-2-en-1-yl-diphosphate:oxidized ferredoxin oxidoreductase (hydrating) (EC 1.17.7.1), encoded by YPC_3069. KEGG R08689.
- Dimethylallyl diphosphate + H2O + NAD(+) ⇌ H(+) + NADH(2-) + 1-hydroxy-2-methyl-2-(E)-butenyl 4-diphosphate in the intracellular. R08210 (EC 1.17.1.2), encoded by YPC_4109. KEGG R08210.
- H2O + NADP(+) + Isopentenyl diphosphate ⇌ H(+) + NADPH + 1-hydroxy-2-methyl-2-(E)-butenyl 4-diphosphate in the intracellular. isopentenyl-diphosphate:NAD(P)+ oxidoreductase (EC 1.17.1.2), encoded by YPC_4109. KEGG R05884.
- H2O + NAD(+) + Isopentenyl diphosphate ⇌ H(+) + NADH(2-) + 1-hydroxy-2-methyl-2-(E)-butenyl 4-diphosphate in the intracellular. isopentenyl-diphosphate:NAD+ oxidoreductase (EC 1.17.1.2), encoded by YPC_4109. KEGG R08209.
- H(+) + 4-CDP-2-C-methyl-D-erythritol 2-phosphate + ADP ⇌ 4-CDP-2-C-methyl-D-erythritol(2-) + ATP in the intracellular. ATP:4-(Cytidine 5'-diphospho)-2-C-methyl-D-erythritol 2-phosphotransferase (EC 2.7.1.148), encoded by YPC_2305. KEGG R05634.
- 4-CDP-2-C-methyl-D-erythritol 2-phosphate ⇌ 2-C-methyl-D-erythritol 2,4-cyclic diphosphate(2-) + CMP in the intracellular. 2-Phospho-4-(cytidine 5'-diphospho)-2-C-methyl-D-erythritol CMP-lyase (cyclizing) (EC 4.6.1.12), encoded by YPC_3679. KEGG R05637.
- Dimethylallyl diphosphate + Isopentenyl diphosphate ⇌ Geranyl diphosphate + diphosphate(3-) in the intracellular. GPPSYN-RXN (EC 2.5.1.1, 2.5.1.10, 2.5.1.29), encoded by YPC_3461. KEGG R01658.
- Geranyl diphosphate + Isopentenyl diphosphate ⇌ diphosphate(3-) + Farnesyl diphosphate in the intracellular. Geranyl-diphosphate:isopentenyl-diphosphate geranyltrans-transferase (EC 2.5.1.1, 2.5.1.10, 2.5.1.29), encoded by YPC_3461. KEGG R02003.
- Farnesyl diphosphate + 8 Isopentenyl diphosphate ⇌ 8 diphosphate(3-) + Undecaprenyl diphosphate in the intracellular. (2E,6E)-farnesyl-diphosphate:isopentenyl-diphosphate cistransferase (adding 8 isopentenyl units) (EC 2.5.1.31), encoded by YPC_1088. KEGG R06447.
- Farnesyl diphosphate + 5 Isopentenyl diphosphate ⇌ 5 diphosphate(3-) + all-trans-Octaprenyl diphosphate in the intracellular. (2E,6E)-farnesyl-diphosphate:isopentenyl-diphosphate farnesyltranstransferase (adding 5 isopentenyl units) (EC 2.5.1.90), encoded by YPC_0579. KEGG R09248.

Genes: YPC_2700, YPC_3462, YPC_1087, YPC_3680, YPC_2305, YPC_3679, YPC_3069, YPC_4109, YPC_3461, YPC_1088, YPC_0579